364410.3 (emmamglass/ProbioticsAndWomensHealth): Chlorocyclohexane and chlorobenzene degradation
Organism: Granulibacter bethesdensis
7 reactions and 5 genes.
The model file names no subsystems; reactions are grouped by the subsystem or pathway that their identifiers have in BiGG, VMH, KEGG or MetaCyc, so a group may be only a fragment of its pathway.
Gene identifiers with a prefix, such as llu:AKJ09_01258, appear to be sequence matches in KEGG and can belong to other species.

1. 4-carboxymethylenebut-2-en-4-olide lactonohydrolase (rxn38509_c), EC 3.1.1.45
   trans-4-Carboxymethylenebut-2-en-4-olide + H2O <=> Maleylacetate + H+  (cytosol)
   Genes: llu:AKJ09_01258 or gbs:GbCGDNIH4_1367 or mico:GDR74_03035

2. 4-Carboxymethylenebut-2-en-4-olide lactonohydrolase (rxn38059_c), EC 3.1.1.45
   4-Carboxymethylenebut-2-en-4-olide + H2O <=> H+ + Maleylacetate  (cytosol)
   Genes: llu:AKJ09_01258 or gbs:GbCGDNIH4_1367 or mico:GDR74_03035

3. 4-carboxymethylenebut-2-en-4-olide lactonohydrolase (rxn04650_c), EC 3.1.1.45
   2,5-Dichloro-carboxymethylenebut-2-en-4-olide + H2O => 2,5-Dichloro-4-oxohex-2-enedioate + H+  (cytosol)
   Genes: llu:AKJ09_01258 or gbs:GbCGDNIH4_1367 or mico:GDR74_03035

4. 2,3,5-trichlorodienelactone lactonohydrolase (rxn15998_c), EC 3.1.1.45
   2,3,5-Trichlorodienelactone + H2O => 2,3,5-Trichloromaleylacetate + H+  (cytosol)
   Genes: llu:AKJ09_01258 or gbs:GbCGDNIH4_1367 or mico:GDR74_03035

5. Protoanemonin lactonohydrolase (rxn03800_c), EC 3.1.1.45
   Protoanemonin + H2O <=> cis-Acetylacrylate + H+  (cytosol)
   Genes: llu:AKJ09_01258 or gbs:GbCGDNIH4_1367 or mico:GDR74_03035

6. Chloroacetic acid halidohydrolase (rxn03599_c), EC 3.8.1.2, 3.8.1.3
   Chloroacetic acid + H2O <=> H+ + Cl- + Glycolate  (cytosol)
   Genes: mhey:H2LOC_016615

7. rxn03706 (rxn03706_c), EC 1.13.11.2
   4-Chlorocatechol + O2 => 5-Chloro-2-hydroxymuconic semialdehyde + H+  (cytosol)
   Genes: sti:Sthe_2806

Genes: llu:AKJ09_01258, gbs:GbCGDNIH4_1367, mico:GDR74_03035, mhey:H2LOC_016615, sti:Sthe_2806